Transport [c, m] in Saccharomyces cerevisiae S288C
Subsystem of Model Exported from COBRA Toolbox (hongzhonglu/yeast_GEM_multi_omics_analysis), a genome-scale metabolic model of Saccharomyces cerevisiae S288C. It holds 108 reactions and 28 genes.

reaction | equation | compartment | EC | gene rule | PMID
r_1099: 2-oxoadipate and 2-oxoglutarate transport | 2-oxoadipic acid (s_0177) + 2-oxoglutarate (s_0180) <-> 2-oxoadipic acid (s_0176) + 2-oxoglutarate (s_0182) | cytoplasm | - | ODC2 [YOR222W] or ODC1 [YPL134C] | -
r_1112: AKG transporter, mitochonrial | 2-oxoglutarate (s_0180) + citrate (s_0524) <-> 2-oxoglutarate (s_0182) + citrate (s_0522) | cytoplasm | - | YHM2 [YMR241W] | -
r_1126: citrate transport | (S)-malate (s_0068) + citrate (s_0522) <-> (S)-malate (s_0066) + citrate (s_0524) | cytoplasm | - | CTP1 [YBR291C] | -
r_1226: malate transport | (S)-malate (s_0066) + phosphate (s_1326) -> (S)-malate (s_0068) + phosphate (s_1322) | cytoplasm | - | DIC1 [YLR348C] | -
r_1127: citrate transport | citrate (s_0522) + phosphoenolpyruvate (s_1361) <-> citrate (s_0524) + phosphoenolpyruvate (s_1360) | cytoplasm | - | CTP1 [YBR291C] | -
r_1128: citrate transport | citrate (s_0522) + isocitrate (s_0941) <-> citrate (s_0524) + isocitrate (s_0940) | cytoplasm | - | CTP1 [YBR291C] | -
r_1100: 3-hexaprenyl-4,5-dihydroxybenzoate transport | 3-hexaprenyl-4,5-dihydroxybenzoic acid (s_0212) <-> 3-hexaprenyl-4,5-dihydroxybenzoic acid (s_0213) | cytoplasm | - | - | -
r_1110: ADP/ATP transporter | ADP (s_0394) + ATP (s_0437) <-> ADP (s_0397) + ATP (s_0434) | cytoplasm | - | PET9 [YBL030C] or AAC3 [YBR085W] or AAC1 [YMR056C] | -
r_1129: coenzyme A transport | CoA (s_0529) -> CoA (s_0532) | cytoplasm | - | LEU5 [YHR002W] | -
r_1137: D-lactate transport | (R)-lactate (s_0025) + H+ (s_0794) -> (R)-lactate (s_0027) + H+ (s_0799) | cytoplasm | - | - | -
r_1138: D-lactate/pyruvate antiport | (R)-lactate (s_0025) + pyruvate (s_1401) <-> (R)-lactate (s_0027) + pyruvate (s_1399) | cytoplasm | - | - | -
r_2034: pyruvate transport | H+ (s_0794) + pyruvate (s_1399) -> H+ (s_0799) + pyruvate (s_1401) | cytoplasm | - | (MPC1 [YGL080W] and MPC3 [YGR243W]) or (MPC1 [YGL080W] and MPC2 [YHR162W]) | -
r_1179: iron (II) transport | iron(2+) (s_0924) -> iron(2+) (s_0926) | cytoplasm | - | MRS3 [YJL133W] or MRS4 [YKR052C] | -
r_1182: isopentenyl diphosphate transport | isopentenyl diphosphate (s_0943) <-> isopentenyl diphosphate (s_0945) | cytoplasm | - | - | -
r_1194: L-glutamate transport | L-glutamate (s_0991) -> L-glutamate (s_0993) | cytoplasm | - | AGC1 [YPR021C] | -
r_1229: NAD transport | NAD (s_1198) -> NAD (s_1200) | cytoplasm | - | YEA6 [YEL006W] or YIA6 [YIL006W] | -
r_1237: ornithine transport | H+ (s_0794) + ornithine (s_1268) -> H+ (s_0799) + ornithine (s_1266) | cytoplasm | - | ORT1 [YOR130C] | -
r_1242: pentaprenyl diphosphate transport | pentaprenyl diphosphate (s_1311) <-> pentaprenyl diphosphate (s_1313) | cytoplasm | - | - | -
r_1245: phosphate transport | H+ (s_0794) + phosphate (s_1322) -> H+ (s_0799) + phosphate (s_1326) | cytoplasm | - | PIC2 [YER053C] or MIR1 [YJR077C] | -
r_1264: succinate transport | phosphate (s_1326) + succinate (s_1458) -> phosphate (s_1322) + succinate (s_1460) | cytoplasm | - | DIC1 [YLR348C] | -
r_1265: succinate-fumarate transport | fumarate (s_0727) + succinate (s_1458) -> fumarate (s_0725) + succinate (s_1460) | cytoplasm | - | SFC1 [YJR095W] | -
r_1567: 2-dehydro-3-deoxy-D-arabino-heptonate7-phohsphate transport | 7-phospho-2-dehydro-3-deoxy-D-arabino-heptonic acid (s_0349) <-> 7-phospho-2-dehydro-3-deoxy-D-arabino-heptonic acid (s_0350) | cytoplasm | - | - | -
r_1568: 2-dehydropantoate transport | 2-dehydropantoate (s_0149) <-> 2-dehydropantoate (s_0150) | cytoplasm | - | - | -
r_1574: 2-isopropylmalate transport | 2-isopropylmalate (s_0162) <-> 2-isopropylmalate (s_0164) | cytoplasm | - | OAC1 [YKL120W] | -
r_1576: 2-methyl-1-butanol transport | 2-methylbutanol (s_0169) <-> 2-methylbutanol (s_0171) | cytoplasm | - | - | -
r_1579: 2-methylbutanal transport | 2-methylbutanal (s_0166) <-> 2-methylbutanal (s_0168) | cytoplasm | - | - | -
r_1583: 2-methylpropanal transport | isobutyraldehyde (s_0937) <-> isobutyraldehyde (s_0939) | cytoplasm | - | - | -
r_1585: 2-oxobutanoate transporter | 2-oxobutanoate (s_0178) <-> 2-oxobutanoate (s_0179) | cytoplasm | - | AQR1 [YNL065W] or JEN1 [YKL217W] | -
r_1591: 2-phenylethanol transport | 2-phenylethanol (s_0187) <-> 2-phenylethanol (s_0185) | cytoplasm | - | - | -
r_1595: 3-carboxy-4-methyl-2-oxopentanoate transport | (2S)-2-isopropyl-3-oxosuccinate (s_0010) <-> (2S)-2-isopropyl-3-oxosuccinate (s_0011) | cytoplasm | - | - | -
r_1596: 3-methyl-2-oxopentanoate transport | (S)-3-methyl-2-oxopentanoate (s_0056) <-> (S)-3-methyl-2-oxopentanoate (s_0060) | cytoplasm | - | - | -
r_1600: 3-methylbutanal transport | 3-methylbutanal (s_0234) <-> 3-methylbutanal (s_0236) | cytoplasm | - | - | -
r_1601: 3-octaprenyl-4-hydroxybenzoate transport | 3-hexaprenyl-4-hydroxybenzoic acid (s_0215) <-> 3-hexaprenyl-4-hydroxybenzoic acid (s_0216) | cytoplasm | - | - | -
r_1606: 4-aminobenzoate transport | 4-aminobenzoate (s_0271) <-> 4-aminobenzoate (s_0273) | cytoplasm | - | - | -
r_1607: 4-aminobutanal transport | 4-aminobutanal (s_0274) <-> 4-aminobutanal (s_0275) | cytoplasm | - | - | -
r_1608: 4-aminobutyrate transport | gamma-aminobutyrate (s_0734) <-> gamma-aminobutyrate (s_0738) | cytoplasm | - | - | -
r_1609: 4-hydroxy-2-oxoglutarate transport | 4-hydroxy-2-oxoglutarate (s_0282) <-> 4-hydroxy-2-oxoglutarate (s_0283) | cytoplasm | - | - | -
r_1611: 4-hydroxybenzoate transport | 4-hydroxybenzoate (s_0286) <-> 4-hydroxybenzoate (s_0287) | cytoplasm | - | - | -
r_1622: 5-aminolevulinate transport | 5-aminolevulinate (s_0315) <-> 5-aminolevulinate (s_0317) | cytoplasm | - | - | -
r_1632: acetaldehyde transport | acetaldehyde (s_0361) <-> acetaldehyde (s_0359) | cytoplasm | - | - | -
r_1640: adenine transport | adenine (s_0383) <-> adenine (s_0385) | cytoplasm | - | - | -
r_1658: asparagine transport | L-asparagine (s_0969) -> L-asparagine (s_0971) | cytoplasm | - | GNP1 [YDR508C] | -
r_1696: CO2 transport | CO2 (s_0456) <-> CO2 (s_0460) | cytoplasm | - | - | -
r_1708: D-erythrose 4-phosphate transport | D-erythrose 4-phosphate (s_0551) <-> D-erythrose 4-phosphate (s_0552) | cytoplasm | - | - | -
r_1738: dhnpt transport | 7,8-dihydroneopterin (s_0343) <-> 7,8-dihydroneopterin (s_0344) | cytoplasm | - | - | -
r_1743: dihydrofolate transport | dihydrofolic acid (s_0625) <-> dihydrofolic acid (s_0626) | cytoplasm | - | - | -
r_1745: dihydropteroate transport | 7,8-dihydropteroate (s_0347) <-> 7,8-dihydropteroate (s_0348) | cytoplasm | - | - | -
r_1746: dihydroxyacetone phosphate transport | dihydroxyacetone phosphate (s_0632) <-> dihydroxyacetone phosphate (s_0629) | cytoplasm | - | - | -
r_1763: ethanol transport, mitochondrial | ethanol (s_0680) <-> ethanol (s_0682) | cytoplasm | - | - | -
r_1766: farnesyl diphosphate transport | farnesyl diphosphate (s_0190) <-> farnesyl diphosphate (s_0191) | cytoplasm | - | - | -
r_1794: formate transport | formate (s_0724) -> formate (s_0722) | cytoplasm | - | - | -
r_1809: glycerol-3-phosphate shuttle | glycerol 3-phosphate (s_0767) <-> glycerol 3-phosphate (s_0770) | cytoplasm | - | - | -
r_1811: glycine transport | L-glycine (s_1003) <-> L-glycine (s_1005) | cytoplasm | - | YMC1 [YPR058W] | -
r_1812: glycoaldehyde transport | glycolaldehyde (s_0775) <-> glycolaldehyde (s_0777) | cytoplasm | - | - | -
r_1819: guanine transport | guanine (s_0787) <-> guanine (s_0789) | cytoplasm | - | - | -
r_1822: guanosine transport | guanosine (s_0790) -> guanosine (s_0792) | cytoplasm | - | - | -
r_1840: hydroxymethylglutaryl-CoA transport | 3-hydroxy-3-methylglutaryl-CoA (s_0218) <-> 3-hydroxy-3-methylglutaryl-CoA (s_0221) | cytoplasm | - | - | -
r_1844: indole-3-acetaldehyde transport | indol-3-ylacetaldehyde (s_0850) <-> indol-3-ylacetaldehyde (s_0852) | cytoplasm | - | - | -
r_1846: indole-3-acetate transport | indole-3-acetate (s_0853) <-> indole-3-acetate (s_0854) | cytoplasm | - | - | -
r_1864: isoamyl alcohol transport | isoamylol (s_0929) <-> isoamylol (s_0931) | cytoplasm | - | - | -
r_1869: isobutyl alcohol transport | isobutanol (s_0932) <-> isobutanol (s_0934) | cytoplasm | - | - | -
r_1874: L-alanine transport | L-alanine (s_0957) -> L-alanine (s_0955) | cytoplasm | - | - | -
r_1884: L-erythro-4-hydroxyglutamate transport | erythro-4-hydroxy-L-glutamic acid (s_0677) <-> erythro-4-hydroxy-L-glutamic acid (s_0678) | cytoplasm | - | - | -
r_1898: L-isoleucine transport | L-isoleucine (s_1018) -> L-isoleucine (s_1016) | cytoplasm | - | - | -
r_1905: L-proline transport | L-proline (s_1035) <-> L-proline (s_1037) | cytoplasm | - | - | -
r_1935: methionine transport | L-methionine (s_1031) -> L-methionine (s_1029) | cytoplasm | - | GNP1 [YDR508C] | -
r_1965: NH3 transport | ammonium (s_0419) <-> ammonium (s_0421) | cytoplasm | - | - | -
r_1978: O2 transport | oxygen (s_1275) <-> oxygen (s_1278) | cytoplasm | - | - | -
r_1996: panthetheine 4'-phosphate transport | pantetheine 4'-phosphate (s_1307) <-> pantetheine 4'-phosphate (s_1308) | cytoplasm | - | - | -
r_2003: phenylacetaldehyde transport | phenylacetaldehyde (s_1318) <-> phenylacetaldehyde (s_1320) | cytoplasm | - | - | -
r_2004: phenylalanine transport | L-phenylalanine (s_1032) -> L-phenylalanine (s_1034) | cytoplasm | - | - | -
r_2022: protoporphyrinogen IX transport | protoporphyrinogen (s_1384) <-> protoporphyrinogen (s_1385) | cytoplasm | - | - | -
r_2023: PRPP transport | PRPP (s_1386) <-> PRPP (s_1387) | cytoplasm | - | - | -
r_2032: pyrophosphate transport | diphosphate (s_0633) <-> diphosphate (s_0636) | cytoplasm | - | - | -
r_2036: quinolinate transport | quinolinate (s_1403) <-> quinolinate (s_1404) | cytoplasm | - | - | -
r_2039: riboflavin transport | riboflavin (s_1405) -> riboflavin (s_1407) | cytoplasm | - | - | -
r_2042: S-adenosyl-L-homocysteine transport | S-adenosyl-L-homocysteine (s_1413) <-> S-adenosyl-L-homocysteine (s_1415) | cytoplasm | - | - | -
r_2045: serine transport | L-serine (s_1039) <-> L-serine (s_1042) | cytoplasm | - | GNP1 [YDR508C] | -
r_2072: threonine transport | L-threonine (s_1045) -> L-threonine (s_1047) | cytoplasm | - | GNP1 [YDR508C] | -
r_2082: tryptophan transport | L-tryptophan (s_1048) -> L-tryptophan (s_1050) | cytoplasm | - | - | -
r_2085: tryptophol transport | tryptophol (s_1529) <-> tryptophol (s_1531) | cytoplasm | - | - | -
r_2086: tyrosine transport | L-tyrosine (s_1051) -> L-tyrosine (s_1053) | cytoplasm | - | - | -
r_2093: valine transport | L-valine (s_1056) <-> L-valine (s_1058) | cytoplasm | - | - | -
r_2096: water diffusion | H2O (s_0803) <-> H2O (s_0807) | cytoplasm | - | - | -
r_2129: proton leak | H+ (s_0794) -> H+ (s_0799) | cytoplasm | - | - | -
r_4040: heme a transport | heme a (s_0811) <-> heme a (s_3714) | cytoplasm | - | - | -
r_4327: Magnesium transporter MRS2, mitochondrial (RNA-splicing protein MRS2) | Mg(2+) (s_4013) <-> Mg(2+) (s_4014) | cytoplasm | - | MRS2 [YOR334W] or MFM1 [YPL060W] | -
r_4476: N-acetyl-L-glutamate transport | N-acetyl-L-glutamate (s_4173) <-> N-acetyl-L-glutamate (s_1192) | cytoplasm | - | - | -
r_4605: nicotinate transport | H+ (s_0794) + nicotinate (s_1219) <-> H+ (s_0799) + nicotinate (s_1221) | cytoplasm | - | - | -
r_4608: propionyl-CoA transport | ATP + H2O + propionyl-CoA -> ADP + H+ + phosphate + propionyl-CoA | cytoplasm | - | - | -
r_4613: oleate transport | oleate (s_1260) <-> oleate (s_3677) | cytoplasm | - | - | -
r_4615: L-glutamine transport | L-glutamine (s_0999) <-> L-glutamine (s_3755) | cytoplasm | - | - | -
r_4621: O-acetyl-L-serine transport | O-acetyl-L-serine (s_1234) <-> O-acetyl-L-serine (s_3905) | cytoplasm | - | - | -
r_4622: hydrogen sulfide transport | hydrogen sulfide (s_0841) <-> hydrogen sulfide (s_3906) | cytoplasm | - | - | -
r_4623: L-cysteinylglycine transport | H+ (s_0794) + L-cysteinylglycine (s_0983) <-> H+ (s_0799) + L-cysteinylglycine (s_3925) | cytoplasm | - | - | -
r_4625: thiosulfate transport | thiosulfate (s_4113) <-> thiosulfate (s_4010) | cytoplasm | - | - | -
r_4626: sulphite transport | sulphite (s_1469) <-> sulphite (s_4011) | cytoplasm | - | - | -
r_4634: ethyl hexanoate transport, mitochondrial | ethyl hexanoate (s_4212) <-> ethyl hexanoate (s_4221) | cytoplasm | - | - | -
r_4635: ethyl octanoate transport, mitochondrial | ethyl octanoate (s_4214) <-> ethyl octanoate (s_4222) | cytoplasm | - | - | -
r_4636: ethyl butanoate transport, mitochondrial | ethyl butanoate (s_4216) <-> ethyl butanoate (s_4223) | cytoplasm | - | - | -
r_4637: hexyl acetate transport, mitochondrial | hexyl acetate (s_4218) -> hexyl acetate (s_4224) | cytoplasm | - | - | -
r_4638: ethyl decanoate transport, mitochondrial | ethyl decanoate (s_4220) -> ethyl decanoate (s_4225) | cytoplasm | - | - | -
r_4650: ethyl acetate transport, mitochondrial | ethyl acetate (s_4231) -> ethyl acetate (s_0685) | cytoplasm | - | - | -
r_4655: 1-propyl alcohol transport, mitochondrial | propanol (s_4235) <-> propanol (s_4233) | cytoplasm | - | - | -
r_4664: methionol transport, mitochondrial | methionol (s_4241) <-> methionol (s_4239) | cytoplasm | - | - | -
r_4673: tyrosol transport, mitochondrial | tyrosol (s_4247) <-> tyrosol (s_4245) | cytoplasm | - | - | -
r_4697: ethyl propionate transport, mitochondrial | ethyl propionate (s_4253) <-> ethyl propionate (s_4261) | cytoplasm | - | - | -
r_4745: polyphosphate transport, c-m | H+ (s_0794) + polyphosphate (s_4018) <-> H+ (s_0799) + polyphosphate (s_4291) | cytoplasm | - | - | -

Genes: ODC2, ODC1, PET9, AAC3, AAC1, YHM2, CTP1, LEU5, MRS3, MRS4, AGC1, DIC1, YEA6, YIA6, ORT1, PIC2, MIR1, SFC1, OAC1, AQR1, JEN1, GNP1, YMC1, MPC1, MPC3, MPC2, MRS2, MFM1